Terpenoid backbone biosynthesis in Spirochaeta africana (strain ATCC 700263 / DSM 8902 / Z-7692)
Subsystem of Path2Models BMID000000142387, a genome-scale metabolic model of Spirochaeta africana (strain ATCC 700263 / DSM 8902 / Z-7692). It holds 13 reactions and 11 genes.
The model assigns no subsystems; reactions are grouped by the KEGG pathway of their KEGG reaction, so a group may be only a fragment of its pathway. Arrows are two-way because the pipeline did not curate directions.

- H(+) + CoA + (3S)-3-hydroxy-3-methylglutaryl-CoA(5-) <-> acetoacetyl-CoA(4-) + H2O + acetyl-CoA(4-) in the intracellular. acetyl-CoA:acetoacetyl-CoA C-acetyltransferase (thioester-hydrolysing, carboxymethyl-forming) (EC 2.3.3.10, 4.1.3.5), encoded by Spiaf_0377. KEGG R01978.
- CoA + acetoacetyl-CoA(4-) <-> 2 acetyl-CoA(4-) in the intracellular. Acetyl-CoA:acetyl-CoA C-acetyltransferase (EC 2.3.1.16, 2.3.1.9), encoded by Spiaf_2588. KEGG R00238.
- 2 H(+) + 2 NADH(2-) + (3S)-3-hydroxy-3-methylglutaryl-CoA(5-) <-> CoA + (R)-mevalonate + 2 NAD(+) in the intracellular. (R)-Mevalonate:NAD+ oxidoreductase (CoA-acetylating) (EC 1.1.1.88), encoded by Spiaf_0375. KEGG R02081.
- H(+) + (R)-5-phosphonatomevalonate(3-) + ADP <-> ATP + (R)-mevalonate in the intracellular. ATP:(R)-mevalonate 5-phosphotransferase (EC 2.7.1.36), encoded by Spiaf_0372. KEGG R02245.
- 2 H(+) + (3S)-3-hydroxy-3-methylglutaryl-CoA(5-) + 2 NADPH <-> CoA + (R)-mevalonate + 2 NADP(+) in the intracellular. (R)-Mevalonate:NADP+ oxidoreductase (CoA acylating) (EC 1.1.1.34), encoded by Spiaf_0375. KEGG R02082.
- Dimethylallyl diphosphate <-> Isopentenyl diphosphate in the intracellular. Isopentenyl-diphosphate delta3-delta2-isomerase (EC 5.3.3.2), encoded by Spiaf_0376. KEGG R01123.
- H(+) + CO(2) + ADP + Isopentenyl diphosphate + phosphate <-> ATP + (R)-Mevalonate-5-diphosphate in the intracellular. ATP:(R)-5-diphosphomevalonate carboxy-lyase (adding ATP; isopentenyl-diphosphate-forming) (EC 4.1.1.33), encoded by Spiaf_0374. KEGG R01121.
- (R)-Mevalonate-5-diphosphate + ADP <-> H(+) + ATP + (R)-5-phosphonatomevalonate(3-) in the intracellular. ATP:(R)-5-phosphomevalonate phosphotransferase (EC 2.7.4.2), encoded by Spiaf_0373. KEGG R03245.
- Dimethylallyl diphosphate + Isopentenyl diphosphate <-> Geranyl diphosphate + diphosphate(3-) in the intracellular. GPPSYN-RXN (EC 2.5.1.1, 2.5.1.10, 2.5.1.29), encoded by Spiaf_1660. KEGG R01658.
- Geranyl diphosphate + Isopentenyl diphosphate <-> diphosphate(3-) + Farnesyl diphosphate in the intracellular. Geranyl-diphosphate:isopentenyl-diphosphate geranyltrans-transferase (EC 2.5.1.1, 2.5.1.10, 2.5.1.29), encoded by Spiaf_1660. KEGG R02003.
- Farnesyl diphosphate + 8 Isopentenyl diphosphate <-> 8 diphosphate(3-) + Undecaprenyl diphosphate in the intracellular. (2E,6E)-farnesyl-diphosphate:isopentenyl-diphosphate cistransferase (adding 8 isopentenyl units) (EC 2.5.1.31), encoded by Spiaf_1989. KEGG R06447.
- Farnesyl diphosphate + Isopentenyl diphosphate <-> diphosphate(3-) + Geranylgeranyl diphosphate in the intracellular. trans,trans-Farnesyl-diphosphate:isopentenyl-diphosphate farnesyltranstransferase (EC 2.5.1.29), encoded by Spiaf_1660. KEGG R02061.
- Farnesyl diphosphate + 4 Isopentenyl diphosphate <-> 4 diphosphate(3-) + all-trans-Heptaprenyl diphosphate in the intracellular. (2E,6E)-farnesyl-diphosphate:isopentenyl-diphosphate farnesyltranstransferase (adding 4 isopentenyl units) (EC 2.5.1.30), encoded by Spiaf_0081 or Spiaf_1983. KEGG R09247.